Transport, periplasmatic in Bacteroides ovatus ATCC 8483 (part 3 of 5)
Subsystem of AGORA2 Bacteroides ovatus ATCC 8483, a genome-scale metabolic model of Bacteroides ovatus ATCC 8483, version 2.01. It holds 996 reactions.

393. Donepezil Metabolite M9 diffusion extracellular to periplasm (DNPZ_M9tex)
   Donepezil Metabolite M9 [extracellular space] <-> Donepezil Metabolite M9 [periplasm]

394. Etravarine Dihydroxylated Glucuronide diffusion extracellular to periplasm (DOH_ETR_GLCtex)
   Etravarine Dihydroxylated Glucuronide [extracellular space] <-> Etravarine Dihydroxylated Glucuronide [periplasm]

395. Glucuronate transport in via proton symport Etravarine Dihydroxylated Glucuronide, periplasmatic (DOH_ETR_GLCt2pp)
   Etravarine Dihydroxylated Glucuronide [periplasm] + H+ [periplasm] -> Etravarine Dihydroxylated Glucuronide [cytosol] + H+ [cytosol]

396. beta-glucuronidase reaction product export Etravarine Dihydroxylated (M4  M5  M6), periplasmatic (DOH_ETRtepp)
   Etravarine Dihydroxylated (M4, M5, M6) [cytosol] -> Etravarine Dihydroxylated (M4, M5, M6) [periplasm]

397. Etravarine Dihydroxylated (M4, M5, M6) diffusion extracellular to periplasm (DOH_ETRtex)
   Etravarine Dihydroxylated (M4, M5, M6) [extracellular space] <-> Etravarine Dihydroxylated (M4, M5, M6) [periplasm]

398. Dihydroxyvoriconazole Glucuronide diffusion extracellular to periplasm (DOH_VCZ_GLCtex)
   Dihydroxyvoriconazole Glucuronide [extracellular space] <-> Dihydroxyvoriconazole Glucuronide [periplasm]

399. Glucuronate transport in via proton symport Dihydroxyvoriconazole Glucuronide, periplasmatic (DOH_VCZ_GLCt2pp)
   Dihydroxyvoriconazole Glucuronide [periplasm] + H+ [periplasm] -> Dihydroxyvoriconazole Glucuronide [cytosol] + H+ [cytosol]

400. beta-glucuronidase reaction product export Dihydroxyvoriconazole, periplasmatic (DOH_VCZtepp)
   Dihydroxyvoriconazole [cytosol] -> Dihydroxyvoriconazole [periplasm]

401. Dihydroxyvoriconazole diffusion extracellular to periplasm (DOH_VCZtex)
   Dihydroxyvoriconazole [extracellular space] <-> Dihydroxyvoriconazole [periplasm]

402. Deoxyuridine diffusion extracellular to periplasm (DURItex)
   Deoxyuridine [extracellular space] <-> Deoxyuridine [periplasm]

403. deoxyuridine transport in via proton symport, periplasmatic (DURIt2pp)
   Deoxyuridine [periplasm] + H+ [periplasm] -> Deoxyuridine [cytosol] + H+ [cytosol]

404. Dextrorphan O-Glucuronide diffusion extracellular to periplasm (DXO_GLCtex)
   Dextrorphan O-Glucuronide [extracellular space] <-> Dextrorphan O-Glucuronide [periplasm]

405. Glucuronate transport in via proton symport Dextrorphan O-Glucuronide, periplasmatic (DXO_GLCt2pp)
   Dextrorphan O-Glucuronide [periplasm] + H+ [periplasm] -> Dextrorphan O-Glucuronide [cytosol] + H+ [cytosol]

406. beta-glucuronidase reaction product export Dextrorphan, periplasmatic (DXOtepp)
   Dextrorphan [cytosol] -> Dextrorphan [periplasm]

407. Dextrorphan diffusion extracellular to periplasm (DXOtex)
   Dextrorphan [extracellular space] <-> Dextrorphan [periplasm]

408. Efavirenz Glucuronide diffusion extracellular to periplasm (EFV_GLCtex)
   Efavirenz Glucuronide [extracellular space] <-> Efavirenz Glucuronide [periplasm]

409. Glucuronate transport in via proton symport Efavirenz Glucuronide, periplasmatic (EFV_GLCt2pp)
   Efavirenz Glucuronide [periplasm] + H+ [periplasm] -> Efavirenz Glucuronide [cytosol] + H+ [cytosol]

410. beta-glucuronidase reaction product export Efavirenz, periplasmatic (EFVtepp)
   Efavirenz [cytosol] -> Efavirenz [periplasm]

411. Efavirenz diffusion extracellular to periplasm (EFVtex)
   Efavirenz [extracellular space] <-> Efavirenz [periplasm]

412. Eltrombopag Glucuronide (M2) diffusion extracellular to periplasm (ELTR_GLCtex)
   Eltrombopag Glucuronide (M2) [extracellular space] <-> Eltrombopag Glucuronide (M2) [periplasm]

413. Glucuronate transport in via proton symport Eltrombopag Glucuronide (M2), periplasmatic (ELTR_GLCt2pp)
   Eltrombopag Glucuronide (M2) [periplasm] + H+ [periplasm] -> Eltrombopag Glucuronide (M2) [cytosol] + H+ [cytosol]

414. Eltrombopag M3 (Glucuronide Conjugate) diffusion extracellular to periplasm (ELTR_M3tex)
   Eltrombopag M3 (Glucuronide Conjugate) [extracellular space] <-> Eltrombopag M3 (Glucuronide Conjugate) [periplasm]

415. Glucuronate transport in via proton symport Eltrombopag M3 (Glucuronide Conjugate), periplasmatic (ELTR_M3t2pp)
   Eltrombopag M3 (Glucuronide Conjugate) [periplasm] + H+ [periplasm] -> Eltrombopag M3 (Glucuronide Conjugate) [cytosol] + H+ [cytosol]

416. Eltrombopag M4 (Glucuronide Conjugate) diffusion extracellular to periplasm (ELTR_M4tex)
   Eltrombopag M4 (Glucuronide Conjugate) [extracellular space] <-> Eltrombopag M4 (Glucuronide Conjugate) [periplasm]

417. Glucuronate transport in via proton symport Eltrombopag M4 (Glucuronide Conjugate), periplasmatic (ELTR_M4t2pp)
   Eltrombopag M4 (Glucuronide Conjugate) [periplasm] + H+ [periplasm] -> Eltrombopag M4 (Glucuronide Conjugate) [cytosol] + H+ [cytosol]

418. beta-glucuronidase reaction product export Eltrombopag, periplasmatic (ELTRtepp)
   Eltrombopag [cytosol] -> Eltrombopag [periplasm]

419. Eltrombopag diffusion extracellular to periplasm (ELTRtex)
   Eltrombopag [extracellular space] <-> Eltrombopag [periplasm]

420. 17beta-estradiol 3-glucosiduronic acid diffusion extracellular to periplasm (ESTRADIOLGLCtex)
   17beta-estradiol 3-glucosiduronic acid [extracellular space] <-> 17beta-estradiol 3-glucosiduronic acid [periplasm]

421. beta-glucuronidase reaction product export estradiol, periplasmatic (ESTRADIOLtepp)
   Estradiol c [cytosol] -> Estradiol c [periplasm]

422. estradiol diffusion extracellular to periplasm (ESTRADIOLtex)
   Estradiol c [extracellular space] <-> Estradiol c [periplasm]

423. 16-Glucuronide-estriol diffusion extracellular to periplasm (ESTRIOLGLCtex)
   16-Glucuronide-estriol [extracellular space] <-> 16-Glucuronide-estriol [periplasm]

424. beta-glucuronidase reaction product export estriol, periplasmatic (ESTRIOLtepp)
   Estriol c [cytosol] -> Estriol c [periplasm]

425. estriol diffusion extracellular to periplasm (ESTRIOLtex)
   Estriol c [extracellular space] <-> Estriol c [periplasm]

426. estrone 3-glucosiduronic acid diffusion extracellular to periplasm (ESTRONEGLCtex)
   estrone 3-glucosiduronic acid [extracellular space] <-> estrone 3-glucosiduronic acid [periplasm]

427. estrone diffusion extracellular to periplasm (ESTRONEtex)
   Estrone cytosol [extracellular space] <-> Estrone cytosol [periplasm]

428. beta-glucuronidase reaction product export estrone, periplasmatic (ESTRONEtpp)
   Estrone cytosol [cytosol] -> Estrone cytosol [periplasm]

429. Ezetimibe Glucuronide diffusion extracellular to periplasm (EZTMB_GLCtex)
   Ezetimibe Glucuronide [extracellular space] <-> Ezetimibe Glucuronide [periplasm]

430. Glucuronate transport in via proton symport Ezetimibe Glucuronide, periplasmatic (EZTMB_GLCt2pp)
   Ezetimibe Glucuronide [periplasm] + H+ [periplasm] -> Ezetimibe Glucuronide [cytosol] + H+ [cytosol]

431. beta-glucuronidase reaction product export Ezetimibe, periplasmatic (EZTMBtepp)
   Ezetimibe [cytosol] -> Ezetimibe [periplasm]

432. Ezetimibe diffusion extracellular to periplasm (EZTMBtex)
   Ezetimibe [extracellular space] <-> Ezetimibe [periplasm]

433. Fe2+ diffusion extracellular to periplasm (FE2tex)
   Fe2+ [extracellular space] <-> Fe2+ [periplasm]

434. iron (II) transport via ABC system, periplasmatic (FE2abcpp)
   ATP [cytosol] + Fe2+ [periplasm] + H2O [cytosol] -> ADP [cytosol] + Fe2+ [cytosol] + H+ [cytosol] + phosphate [cytosol]

435. Fe3+ diffusion extracellular to periplasm (FE3tex)
   Fe3+ [extracellular space] <-> Fe3+ [periplasm]

436. iron (III) transport via ABC system, periplasmatic (FE3abcpp), EC 3.6.3.30
   ATP [cytosol] + Fe3+ [periplasm] + H2O [cytosol] -> ADP [cytosol] + Fe3+ [cytosol] + H+ [cytosol] + phosphate [cytosol]

437. Formate diffusion extracellular to periplasm (FORtex)
   Formate [extracellular space] <-> Formate [periplasm]

438. formate transport via diffusion, periplasmatic (FORtpp)
   Formate [periplasm] <-> Formate [cytosol]

439. D-Fructose diffusion extracellular to periplasm (FRUtex)
   D-Fructose [extracellular space] <-> D-Fructose [periplasm]

440. D-fructose transport in via proton symport reversible, periplasmatic (FRUt2rpp)
   D-Fructose [periplasm] + H+ [periplasm] <-> D-Fructose [cytosol] + H+ [cytosol]

441. L-fucose diffusion extracellular to periplasm (FUC_Ltex)
   L-fucose [extracellular space] <-> L-fucose [periplasm]

442. L-fucose transport via proton symport (2 per proton), periplasmatic (FUCt2_1pp)
   2 L-fucose [periplasm] + H+ [periplasm] <-> 2 L-fucose [cytosol] + H+ [cytosol]

443. Fumarate diffusion extracellular to periplasm (FUMtex)
   Fumarate [extracellular space] <-> Fumarate [periplasm]

444. fumarate irreversible transport via symport, periplasmatic (FUMt2pp)
   Fumarate [periplasm] + H+ [periplasm] -> Fumarate [cytosol] + H+ [cytosol]

445. fluvstatin-glucuronide diffusion extracellular to periplasm (FVSGLUCtex)
   fluvstatin-glucuronide [extracellular space] <-> fluvstatin-glucuronide [periplasm]

446. Glucuronate transport in via proton symport fluvstatin-glucuronide, periplasmatic (FVSGLUCt2pp)
   fluvstatin-glucuronide [periplasm] + H+ [periplasm] -> fluvstatin-glucuronide [cytosol] + H+ [cytosol]

447. des-isopropyl-dihydro-fluvastatin-tetranor-glucuronide diffusion extracellular to periplasm (FVSTETGLUtex)
   des-isopropyl-dihydro-fluvastatin-tetranor-glucuronide [extracellular space] <-> des-isopropyl-dihydro-fluvastatin-tetranor-glucuronide [periplasm]

448. Glucuronate transport in via proton symport des-isopropyl-dihydro-fluvastatin-tetranor-glucuronide, periplasmatic (FVSTETGLUt2pp)
   des-isopropyl-dihydro-fluvastatin-tetranor-glucuronide [periplasm] + H+ [periplasm] -> des-isopropyl-dihydro-fluvastatin-tetranor-glucuronide [cytosol] + H+ [cytosol]

449. beta-glucuronidase reaction product export des-isopropyl-dihydro-fluvastatin-tetranor, periplasmatic (FVSTETtepp)
   des-isopropyl-dihydro-fluvastatin-tetranor [cytosol] -> des-isopropyl-dihydro-fluvastatin-tetranor [periplasm]

450. des-isopropyl-dihydro-fluvastatin-tetranor diffusion extracellular to periplasm (FVSTETtex)
   des-isopropyl-dihydro-fluvastatin-tetranor [extracellular space] <-> des-isopropyl-dihydro-fluvastatin-tetranor [periplasm]

451. beta-glucuronidase reaction product export fluvastatin, periplasmatic (FVStepp)
   fluvastatin [cytosol] -> fluvastatin [periplasm]

452. fluvastatin diffusion extracellular to periplasm (FVStex)
   fluvastatin [extracellular space] <-> fluvastatin [periplasm]

453. Carob galactomannan, Gal:Man ratio 22/78. 220 gal, 780 man assumed diffusion extracellular to periplasm (GALMANNANtex)
   Carob galactomannan [extracellular space] <-> Carob galactomannan [periplasm]

454. galactitol diffusion extracellular to periplasm (GALTtex)
   galactitol [extracellular space] <-> galactitol [periplasm]

455. Galactitol transport via PEP:Pyr PTS, periplasmatic (GALTptspp)
   galactitol [periplasm] + Phosphoenolpyruvate [cytosol] -> Galactitol 1-phosphate [cytosol] + Pyruvate [cytosol]

456. galacturonate transport in via proton symport, periplasmatic (GALURt2rpp)
   D-Galacturonate [cytosol] + H+ [cytosol] <-> D-Galacturonate [periplasm] + H+ [periplasm]

457. D-Galacturonate diffusion extracellular to periplasm (GALURtex)
   D-Galacturonate [extracellular space] <-> D-Galacturonate [periplasm]

458. D-Galactose diffusion extracellular to periplasm (GALtex)
   D-Galactose [extracellular space] <-> D-Galactose [periplasm]

459. D-galactose transport via ABC system, periplasmatic (GALabcpp), EC 3.6.3.17
   ATP [cytosol] + D-Galactose [periplasm] + H2O [cytosol] -> ADP [cytosol] + D-Galactose [cytosol] + H+ [cytosol] + phosphate [cytosol]

460. Galactose Transport (Uniport), periplasmatic (GALt1rpp)
   D-Galactose [periplasm] <-> D-Galactose [cytosol]

461. Glucosamine 2,6-sulfate diffusion extracellular to periplasm (GAM26Stex)
   Glucosamine 2,6-sulfate [extracellular space] <-> Glucosamine 2,6-sulfate [periplasm]

462. D-Glucosamine diffusion extracellular to periplasm (GAMtex)
   D-Glucosamine [extracellular space] <-> D-Glucosamine [periplasm]

463. glucosamine transport (proton symport), periplasmatic (GAMt2rpp)
   D-Glucosamine [periplasm] + H+ [periplasm] <-> D-Glucosamine [cytosol] + H+ [cytosol]

464. gamma-butyrobetaine diffusion extracellular to periplasm (GBBTNtex)
   gamma-butyrobetaine [extracellular space] <-> gamma-butyrobetaine [periplasm]

465. gbbtn[c] ABC transport, periplasmatic (GBBTNabcpp)
   ATP [cytosol] + gamma-butyrobetaine [periplasm] + H2O [cytosol] -> ADP [cytosol] + gamma-butyrobetaine [cytosol] + H+ [cytosol] + phosphate [cytosol]

466. Glycocholate diffusion extracellular to periplasm (GCHOLAtex)
   glycocholate [extracellular space] <-> glycocholate [periplasm]

467. glucuronide-conjugate of 3-methoxy-acetaminophen diffusion extracellular to periplasm (GLC3MEACPtex)
   glucuronide-conjugate of 3-methoxy-acetaminophen [extracellular space] <-> glucuronide-conjugate of 3-methoxy-acetaminophen [periplasm]

468. Glucuronate transport in via proton symport glucuronide-conjugate of 3-methoxy-acetaminophen, periplasmatic (GLC3MEACPt2pp)
   glucuronide-conjugate of 3-methoxy-acetaminophen [periplasm] + H+ [periplasm] -> glucuronide-conjugate of 3-methoxy-acetaminophen [cytosol] + H+ [cytosol]

469. Konjac glucomannan, MW 77,500 (PMID:17962981), Man:Glc ~ 2:1. -> 286 man, 143 glc_D diffusion extracellular to periplasm (GLCMANNANtex)
   Konjac glucomannan [extracellular space] <-> Konjac glucomannan [periplasm]

470. D-glucuronate diffusion extracellular to periplasm (GLCURtex)
   D-glucuronate [extracellular space] <-> D-glucuronate [periplasm]

471. glucuronate transport in via proton symport, periplasmatic (GLCURt2rpp)
   D-glucuronate [periplasm] + H+ [periplasm] <-> D-glucuronate [cytosol] + H+ [cytosol]

472. D-glucose diffusion extracellular to periplasm (GLC_Dtex)
   D-glucose [extracellular space] <-> D-glucose [periplasm]

473. D-glucose transport via ABC system, periplasmatic (GLCabcpp), EC 3.6.3.17
   ATP [cytosol] + D-glucose [periplasm] + H2O [cytosol] -> ADP [cytosol] + D-glucose [cytosol] + H+ [cytosol] + phosphate [cytosol]

474. Galantamine Glucuronide diffusion extracellular to periplasm (GLTMN_GLCtex)
   Galantamine Glucuronide [extracellular space] <-> Galantamine Glucuronide [periplasm]

475. Glucuronate transport in via proton symport Galantamine Glucuronide, periplasmatic (GLTMN_GLCt2pp)
   Galantamine Glucuronide [periplasm] + H+ [periplasm] -> Galantamine Glucuronide [cytosol] + H+ [cytosol]

476. beta-glucuronidase reaction product export Galantamine, periplasmatic (GLTMNtepp)
   Galantamine [cytosol] -> Galantamine [periplasm]

477. Galantamine diffusion extracellular to periplasm (GLTMNtex)
   Galantamine [extracellular space] <-> Galantamine [periplasm]

478. glycine betaine diffusion extracellular to periplasm (GLYBtex)
   glycine betaine [extracellular space] <-> glycine betaine [periplasm]

479. Glycine betaine transport via ABC system, periplasmatic (GLYBabcpp)
   ATP [cytosol] + glycine betaine [periplasm] + H2O [cytosol] -> ADP [cytosol] + glycine betaine [cytosol] + H+ [cytosol] + phosphate [cytosol]

480. glycogen, structure 2 (glycogenin-1,6-{7[1,4-Glc], 4[1,4-Glc]}) diffusion extracellular to periplasm (GLYGN2tex)
   glycogen, structure 2 (glycogenin-1,6-{7[1,4-Glc], 4[1,4-Glc]}) [extracellular space] <-> glycogen, structure 2 (glycogenin-1,6-{7[1,4-Glc], 4[1,4-Glc]}) [periplasm]

481. glycogen, structure 4 (glycogenin-1,6-{2[1,4-Glc], [1,4-Glc]}) diffusion extracellular to periplasm (GLYGN4tex)
   glycogen, structure 4 (glycogenin-1,6-{2[1,4-Glc], [1,4-Glc]}) [extracellular space] <-> glycogen, structure 4 (glycogenin-1,6-{2[1,4-Glc], [1,4-Glc]}) [periplasm]

482. glycogen, structure 5 (glycogenin-2[1,4-Glc]) diffusion extracellular to periplasm (GLYGN5tex)
   glycogen, structure 5 (glycogenin-2[1,4-Glc]) [extracellular space] <-> glycogen, structure 5 (glycogenin-2[1,4-Glc]) [periplasm]

483. Glycine diffusion extracellular to periplasm (GLYtex)
   Glycine [extracellular space] <-> Glycine [periplasm]

484. Gemfibrozil 1-O-Beta-Glucuronide diffusion extracellular to periplasm (GMFL_GLCtex)
   Gemfibrozil 1-O-Beta-Glucuronide [extracellular space] <-> Gemfibrozil 1-O-Beta-Glucuronide [periplasm]

485. Glucuronate transport in via proton symport Gemfibrozil 1-O-Beta-Glucuronide, periplasmatic (GMFL_GLCt2pp)
   Gemfibrozil 1-O-Beta-Glucuronide [periplasm] + H+ [periplasm] -> Gemfibrozil 1-O-Beta-Glucuronide [cytosol] + H+ [cytosol]

486. M3 Glucuronide diffusion extracellular to periplasm (GMFL_MIII_GLCtex)
   M3 Glucuronide [extracellular space] <-> M3 Glucuronide [periplasm]

487. Glucuronate transport in via proton symport M3 Glucuronide, periplasmatic (GMFL_MIII_GLCt2pp)
   M3 Glucuronide [periplasm] + H+ [periplasm] -> M3 Glucuronide [cytosol] + H+ [cytosol]

488. beta-glucuronidase reaction product export Gemfibrozil M3 (Benzoic Acid Metabolite), periplasmatic (GMFL_MIIItepp)
   Gemfibrozil M3 (Benzoic Acid Metabolite) [cytosol] -> Gemfibrozil M3 (Benzoic Acid Metabolite) [periplasm]

489. Gemfibrozil M3 (Benzoic Acid Metabolite) diffusion extracellular to periplasm (GMFL_MIIItex)
   Gemfibrozil M3 (Benzoic Acid Metabolite) [extracellular space] <-> Gemfibrozil M3 (Benzoic Acid Metabolite) [periplasm]

490. M2 Glucuronide diffusion extracellular to periplasm (GMFL_MII_GLCtex)
   M2 Glucuronide [extracellular space] <-> M2 Glucuronide [periplasm]

491. Glucuronate transport in via proton symport M2 Glucuronide, periplasmatic (GMFL_MII_GLCt2pp)
   M2 Glucuronide [periplasm] + H+ [periplasm] -> M2 Glucuronide [cytosol] + H+ [cytosol]

492. beta-glucuronidase reaction product export Gemfibrozil M2 (Benzyl Alcohol Metabolite), periplasmatic (GMFL_MIItepp)
   Gemfibrozil M2 (Benzyl Alcohol Metabolite) [cytosol] -> Gemfibrozil M2 (Benzyl Alcohol Metabolite) [periplasm]

493. Gemfibrozil M2 (Benzyl Alcohol Metabolite) diffusion extracellular to periplasm (GMFL_MIItex)
   Gemfibrozil M2 (Benzyl Alcohol Metabolite) [extracellular space] <-> Gemfibrozil M2 (Benzyl Alcohol Metabolite) [periplasm]

494. M1 Glucuronide diffusion extracellular to periplasm (GMFL_MI_GLCtex)
   M1 Glucuronide [extracellular space] <-> M1 Glucuronide [periplasm]

495. Glucuronate transport in via proton symport M1 Glucuronide, periplasmatic (GMFL_MI_GLCt2pp)
   M1 Glucuronide [periplasm] + H+ [periplasm] -> M1 Glucuronide [cytosol] + H+ [cytosol]

496. beta-glucuronidase reaction product export Gemfibrozil M1 (4-Ring Hydroxylated Metabolite), periplasmatic (GMFL_MItepp)
   Gemfibrozil M1 (4-Ring Hydroxylated Metabolite) [cytosol] -> Gemfibrozil M1 (4-Ring Hydroxylated Metabolite) [periplasm]

497. Gemfibrozil M1 (4-Ring Hydroxylated Metabolite) diffusion extracellular to periplasm (GMFL_MItex)
   Gemfibrozil M1 (4-Ring Hydroxylated Metabolite) [extracellular space] <-> Gemfibrozil M1 (4-Ring Hydroxylated Metabolite) [periplasm]

498. beta-glucuronidase reaction product export Gemfibrozil, periplasmatic (GMFLtepp)
   Gemfibrozil [cytosol] -> Gemfibrozil [periplasm]

499. Gemfibrozil diffusion extracellular to periplasm (GMFLtex)
   Gemfibrozil [extracellular space] <-> Gemfibrozil [periplasm]

500. Guanosine diffusion extracellular to periplasm (GSNtex)
   Guanosine [extracellular space] <-> Guanosine [periplasm]

501. Guanosine Transport in via Proton Symport Reversible, periplasmatic (GSNt2rpp)
   Guanosine [periplasm] + H+ [periplasm] <-> Guanosine [cytosol] + H+ [cytosol]

502. glucuronide-thiomethyl-acetaminophen conjugate diffusion extracellular to periplasm (GTACMPtex)
   glucuronide-thiomethyl-acetaminophen conjugate [extracellular space] <-> glucuronide-thiomethyl-acetaminophen conjugate [periplasm]

503. Glucuronate transport in via proton symport glucuronide-thiomethyl-acetaminophen conjugate, periplasmatic (GTACMPt2pp)
   glucuronide-thiomethyl-acetaminophen conjugate [periplasm] + H+ [periplasm] -> glucuronide-thiomethyl-acetaminophen conjugate [cytosol] + H+ [cytosol]

504. L-Guluronic acid diffusion extracellular to periplasm (GULURtex)
   L-Guluronic acid [extracellular space] <-> L-Guluronic acid [periplasm]

505. Water diffusion extracellular to periplasm (H2Otex)
   H2O [extracellular space] <-> H2O [periplasm]

506. H2O Transport via Diffusion, periplasmatic (H2Otpp)
   H2O [periplasm] <-> H2O [cytosol]

507. hydrogen transport, periplasmatic (H2tdpp)
   Hydrogen [cytosol] <-> Hydrogen [periplasm]

508. Hydrogen diffusion extracellular to periplasm (H2tex)
   Hydrogen [extracellular space] <-> Hydrogen [periplasm]

509. hyaluronan degradation product 1 diffusion extracellular to periplasm (HA_DEG1tex)
   hyaluronan degradation product 1 [extracellular space] <-> hyaluronan degradation product 1 [periplasm]

510. hyaluronan biosynthesis, precursor 1 diffusion extracellular to periplasm (HA_PRE1tex)
   hyaluronan biosynthesis, precursor 1 [extracellular space] <-> hyaluronan biosynthesis, precursor 1 [periplasm]

511. hyaluronan diffusion extracellular to periplasm (HAtex)
   hyaluronan [extracellular space] <-> hyaluronan [periplasm]

512. Mercury (Hg+2) ABC transporter, periplasmatic (HG2abcpp)
   ATP [cytosol] + H2O [cytosol] + Hg2+ [cytosol] -> ADP [cytosol] + H+ [cytosol] + Hg2+ [periplasm] + phosphate [cytosol]

513. Hg2+ diffusion extracellular to periplasm (HG2tex)
   Hg2+ [extracellular space] <-> Hg2+ [periplasm]

514. Homogalacturonan, 100 galacturonate residues. Assumed to be methylated/ acetylated in every 5th residue. Citrus HG consists of 7... <Preview truncated at 128 characters> (HOMOGALtex)
   Homogalacturonan, 100 galacturonate residues. Assumed to be methylated/ acetylated in every 5th residue. Citrus HG consists of 7... <Preview truncated at 128 characters> [extracellular space] <-> Homogalacturonan, 100 galacturonate residues. Assumed to be methylated/ acetylated in every 5th residue. Citrus HG consists of 7... <Preview truncated at 128 characters> [periplasm]

515. Product AS3TASE_HS2, GlcN2S-IdoA-GlcNAc-GlcA-Gal-Gal-Xyl-L-Ser (protein) diffusion extracellular to periplasm (HSPG_DEGR_10tex)
   Heparan sulfate degradation product 10 [extracellular space] <-> Heparan sulfate degradation product 10 [periplasm]

516. Product GAM2STASE_HS3, GlcN-IdoA-GlcNAc-GlcA-Gal-Gal-Xyl-L-Ser (protein) diffusion extracellular to periplasm (HSPG_DEGR_11tex)
   Heparan sulfate degradation product 11 [extracellular space] <-> Heparan sulfate degradation product 11 [periplasm]

517. Product GLCNACASE_HS2, GlcA-GlcNAc-IdoA-Gal-Gal-Xyl-L-Ser (protein) diffusion extracellular to periplasm (HSPG_DEGR_12tex)
   Heparan sulfate degradation product 12 [extracellular space] <-> Heparan sulfate degradation product 12 [periplasm]

518. Product GLCAASE_HS, GlcNAc-IdoA-Gal-Gal-Xyl-L-Ser (protein) diffusion extracellular to periplasm (HSPG_DEGR_13tex)
   Heparan sulfate degradation product 13 [extracellular space] <-> Heparan sulfate degradation product 13 [periplasm]

519. Product GLCNACASE_HS3, IdoA-Gal-Gal-Xyl-L-Ser (protein) diffusion extracellular to periplasm (HSPG_DEGR_14tex)
   Heparan sulfate degradation product 14 [extracellular space] <-> Heparan sulfate degradation product 14 [periplasm]

520. Product IDOURASE_HS3, Gal-Gal-Xyl-L-Ser (protein) diffusion extracellular to periplasm (HSPG_DEGR_15tex)
   Heparan sulfate degradation product 15 [extracellular space] <-> Heparan sulfate degradation product 15 [periplasm]

521. Product 1 HEPARL1_e, IdoA-GlcN2,6diS-GlcA-GlcN2,3,6triS diffusion extracellular to periplasm (HSPG_DEGR_1tex)
   Heparan sulfate degradation product 1 [extracellular space] <-> Heparan sulfate degradation product 1 [periplasm]

522. Product 2 HEPARL1_e, IdoA2S-GlcN2,6diS-IdoA2S-GlcNAc3S-GlcA-Gal-Gal-Xyl-L-Ser (protein) diffusion extracellular to periplasm (HSPG_DEGR_2tex)
   Heparan sulfate degradation product 2 [extracellular space] <-> Heparan sulfate degradation product 2 [periplasm]

523. Product IDOURASE_HS1, GlcN2,6diS-GlcA-GlcN2,3,6triS diffusion extracellular to periplasm (HSPG_DEGR_3tex)
   Heparan sulfate degradation product 3 [extracellular space] <-> Heparan sulfate degradation product 3 [periplasm]

524. Product AS6TASE_HS1, GlcN2S-GlcA-GlcN2,3diS diffusion extracellular to periplasm (HSPG_DEGR_4tex)
   Heparan sulfate degradation product 4 [extracellular space] <-> Heparan sulfate degradation product 4 [periplasm]

525. Product AS3TASE_HS1, GlcN2S-GlcA-GlcN2S diffusion extracellular to periplasm (HSPG_DEGR_5tex)
   Heparan sulfate degradation product 5 [extracellular space] <-> Heparan sulfate degradation product 5 [periplasm]

526. Product GAM2STASE_HS2, GlcN-GlcA-GlcN diffusion extracellular to periplasm (HSPG_DEGR_6tex)
   Heparan sulfate degradation product 6 [extracellular space] <-> Heparan sulfate degradation product 6 [periplasm]

527. Product IS2TASE_HS1, IdoA-GlcN2,6diS-IdoA-GlcNAc3S-GlcA-Gal-Gal-Xyl-L-Ser (protein) diffusion extracellular to periplasm (HSPG_DEGR_7tex)
   Heparan sulfate degradation product 7 [extracellular space] <-> Heparan sulfate degradation product 7 [periplasm]

528. Product IDOURASE_HS2, GlcN2,6diS-IdoA-GlcNAc3S-GlcA-Gal-Gal-Xyl-L-Ser (protein) diffusion extracellular to periplasm (HSPG_DEGR_8tex)
   Heparan sulfate degradation product 8 [extracellular space] <-> Heparan sulfate degradation product 8 [periplasm]

529. Product AS6TASE_HS2, GlcN2S-IdoA-GlcNAc3S-GlcA-Gal-Gal-Xyl-L-Ser (protein) diffusion extracellular to periplasm (HSPG_DEGR_9tex)
   Heparan sulfate degradation product 9 [extracellular space] <-> Heparan sulfate degradation product 9 [periplasm]

530. Undegradable product GALASE_HS, Xyl-L-Ser (protein) diffusion extracellular to periplasm (HSPG_RESTtex)
   Undegradable product Heparan sulfate [extracellular space] <-> Undegradable product Heparan sulfate [periplasm]

531. heparan sulfate proteoglycan diffusion extracellular to periplasm (HSPGtex)
   heparan sulfate proteoglycan [extracellular space] <-> heparan sulfate proteoglycan [periplasm]

532. Hesperetin 3,7-Diglucuronide diffusion extracellular to periplasm (HST_37_DIGLCtex)
   Hesperetin 3,7-Diglucuronide [extracellular space] <-> Hesperetin 3,7-Diglucuronide [periplasm]

533. Glucuronate transport in via proton symport Hesperetin 3 7-Diglucuronide, periplasmatic (HST_37_DIGLCt2pp)
   H+ [periplasm] + Hesperetin 3,7-Diglucuronide [periplasm] -> H+ [cytosol] + Hesperetin 3,7-Diglucuronide [cytosol]

534. Hesperetin 3-O-Glucuronide 7-Sulfate diffusion extracellular to periplasm (HST_3GLC_7Stex)
   Hesperetin 3-O-Glucuronide 7-Sulfate [extracellular space] <-> Hesperetin 3-O-Glucuronide 7-Sulfate [periplasm]

535. Glucuronate transport in via proton symport Hesperetin 3-O-Glucuronide 7-Sulfate, periplasmatic (HST_3GLC_7St2pp)
   H+ [periplasm] + Hesperetin 3-O-Glucuronide 7-Sulfate [periplasm] -> H+ [cytosol] + Hesperetin 3-O-Glucuronide 7-Sulfate [cytosol]

536. Hesperetin 3-O-Glucuronide (Aglycone Of Hesperidin) diffusion extracellular to periplasm (HST_3_GLCtex)
   Hesperetin 3-O-Glucuronide (Aglycone Of Hesperidin) [extracellular space] <-> Hesperetin 3-O-Glucuronide (Aglycone Of Hesperidin) [periplasm]

537. Glucuronate transport in via proton symport Hesperetin 3-O-Glucuronide (Aglycone Of Hesperidin), periplasmatic (HST_3_GLCt2pp)
   H+ [periplasm] + Hesperetin 3-O-Glucuronide (Aglycone Of Hesperidin) [periplasm] -> H+ [cytosol] + Hesperetin 3-O-Glucuronide (Aglycone Of Hesperidin) [cytosol]

538. beta-glucuronidase reaction product export Hesperetin 3-O-Glucuronide (Aglycone Of Hesperidin), periplasmatic (HST_3_GLCtepp)
   Hesperetin 3-O-Glucuronide (Aglycone Of Hesperidin) [cytosol] -> Hesperetin 3-O-Glucuronide (Aglycone Of Hesperidin) [periplasm]

539. beta-glucuronidase reaction product export Hesperetin 3-O-Sulfate, periplasmatic (HST_3_Stepp)
   Hesperetin 3-O-Sulfate [cytosol] -> Hesperetin 3-O-Sulfate [periplasm]

540. Hesperetin 3-O-Sulfate diffusion extracellular to periplasm (HST_3_Stex)
   Hesperetin 3-O-Sulfate [extracellular space] <-> Hesperetin 3-O-Sulfate [periplasm]

541. Hesperetin 7-O-Glucuronide 3-Sulfate diffusion extracellular to periplasm (HST_7GLC_3Stex)
   Hesperetin 7-O-Glucuronide 3-Sulfate [extracellular space] <-> Hesperetin 7-O-Glucuronide 3-Sulfate [periplasm]

542. Glucuronate transport in via proton symport Hesperetin 7-O-Glucuronide 3-Sulfate, periplasmatic (HST_7GLC_3St2pp)
   H+ [periplasm] + Hesperetin 7-O-Glucuronide 3-Sulfate [periplasm] -> H+ [cytosol] + Hesperetin 7-O-Glucuronide 3-Sulfate [cytosol]

543. Hesperetin 7-O-Glucuronide (Aglycone Of Hesperidin) diffusion extracellular to periplasm (HST_7_GLCtex)
   Hesperetin 7-O-Glucuronide (Aglycone Of Hesperidin) [extracellular space] <-> Hesperetin 7-O-Glucuronide (Aglycone Of Hesperidin) [periplasm]

544. Glucuronate transport in via proton symport Hesperetin 7-O-Glucuronide (Aglycone Of Hesperidin), periplasmatic (HST_7_GLCt2pp)
   H+ [periplasm] + Hesperetin 7-O-Glucuronide (Aglycone Of Hesperidin) [periplasm] -> H+ [cytosol] + Hesperetin 7-O-Glucuronide (Aglycone Of Hesperidin) [cytosol]

545. beta-glucuronidase reaction product export Hesperetin 7-O-Glucuronide (Aglycone Of Hesperidin), periplasmatic (HST_7_GLCtepp)
   Hesperetin 7-O-Glucuronide (Aglycone Of Hesperidin) [cytosol] -> Hesperetin 7-O-Glucuronide (Aglycone Of Hesperidin) [periplasm]

546. beta-glucuronidase reaction product export Hesperetin 7-O-Sulfate, periplasmatic (HST_7_Stepp)
   Hesperetin 7-O-Sulfate [cytosol] -> Hesperetin 7-O-Sulfate [periplasm]

547. Hesperetin 7-O-Sulfate diffusion extracellular to periplasm (HST_7_Stex)
   Hesperetin 7-O-Sulfate [extracellular space] <-> Hesperetin 7-O-Sulfate [periplasm]

548. beta-glucuronidase reaction product export Hesperetin, periplasmatic (HSTtepp)
   Hesperetin [cytosol] -> Hesperetin [periplasm]

549. Hesperetin diffusion extracellular to periplasm (HSTtex)
   Hesperetin [extracellular space] <-> Hesperetin [periplasm]

550. proton diffusion extracellular to periplasm (Htex)
   H+ [extracellular space] <-> H+ [periplasm]

551. ibuprofen acyl glucuronide diffusion extracellular to periplasm (IBUPGLUCtex)
   ibuprofen acyl glucuronide [extracellular space] <-> ibuprofen acyl glucuronide [periplasm]

552. Glucuronate transport in via proton symport ibuprofen acyl glucuronide, periplasmatic (IBUPGLUCt2pp)
   H+ [periplasm] + ibuprofen acyl glucuronide [periplasm] -> H+ [cytosol] + ibuprofen acyl glucuronide [cytosol]

553. beta-glucuronidase reaction product export ibuprofen-S, periplasmatic (IBUP_Stepp)
   ibuprofen-S [cytosol] -> ibuprofen-S [periplasm]

554. ibuprofen-S diffusion extracellular to periplasm (IBUP_Stex)
   ibuprofen-S [extracellular space] <-> ibuprofen-S [periplasm]

555. L-iduronate diffusion extracellular to periplasm (IDOURtex)
   L-iduronate [extracellular space] <-> L-iduronate [periplasm]

556. Indomethacin Glucuronide diffusion extracellular to periplasm (IMN_GLCtex)
   Indomethacin Glucuronide [extracellular space] <-> Indomethacin Glucuronide [periplasm]

557. Glucuronate transport in via proton symport Indomethacin Glucuronide, periplasmatic (IMN_GLCt2pp)
   H+ [periplasm] + Indomethacin Glucuronide [periplasm] -> H+ [cytosol] + Indomethacin Glucuronide [cytosol]

558. beta-glucuronidase reaction product export Indomethacin, periplasmatic (IMNtepp)
   Indomethacin [cytosol] -> Indomethacin [periplasm]

559. Indomethacin diffusion extracellular to periplasm (IMNtex)
   Indomethacin [extracellular space] <-> Indomethacin [periplasm]

560. Indole diffusion extracellular to periplasm (INDOLEtex)
   Indole [extracellular space] <-> Indole [periplasm]

561. Indole transport via proton symport, reversible, periplasmatic (INDOLEt2rpp)
   H+ [periplasm] + Indole [periplasm] <-> H+ [cytosol] + Indole [cytosol]

562. Inosine diffusion extracellular to periplasm (INStex)
   Inosine [extracellular space] <-> Inosine [periplasm]

563. Inosine Transport in via Proton Symport, Reversible, periplasmatic (INSt2pp)
   H+ [periplasm] + Inosine [periplasm] <-> H+ [cytosol] + Inosine [cytosol]

564. Chicory inulin, 30 monosaccharide units (29 fru, 1 glc) on average diffusion extracellular to periplasm (INULINtex)
   Chicory inulin [extracellular space] <-> Chicory inulin [periplasm]

565. Inulin import through ABC transport system, periplasmatic (INULINabcpp)
   ATP [cytosol] + H2O [cytosol] + Chicory inulin [periplasm] -> ADP [cytosol] + H+ [cytosol] + Chicory inulin [cytosol] + phosphate [cytosol]

566. Indanyl Glucuronide M1 diffusion extracellular to periplasm (INV_M1tex)
   Indanyl Glucuronide M1 [extracellular space] <-> Indanyl Glucuronide M1 [periplasm]

567. Glucuronate transport in via proton symport Indanyl Glucuronide M1, periplasmatic (INV_M1t2pp)
   H+ [periplasm] + Indanyl Glucuronide M1 [periplasm] -> H+ [cytosol] + Indanyl Glucuronide M1 [cytosol]

568. beta-glucuronidase reaction product export Indinavir, periplasmatic (INVtepp)
   Indinavir [cytosol] -> Indinavir [periplasm]

569. Indinavir diffusion extracellular to periplasm (INVtex)
   Indinavir [extracellular space] <-> Indinavir [periplasm]

570. Isobutyrate, 2-Methylpropanoate diffusion extracellular to periplasm (ISOBUTtex)
   Isobutyrate, 2-Methylpropanoate [extracellular space] <-> Isobutyrate, 2-Methylpropanoate [periplasm]

571. Isobutyrate transport via proton symport, periplasmatic (ISOBUTt2rpp)
   H+ [periplasm] + Isobutyrate, 2-Methylpropanoate [periplasm] <-> H+ [cytosol] + Isobutyrate, 2-Methylpropanoate [cytosol]

572. Isocaproate diffusion extracellular to periplasm (ISOCAPRtex)
   Isocaproate [extracellular space] <-> Isocaproate [periplasm]

573. Isocaproate transport via proton symport, periplasmatic (ISOCAPRt2rpp)
   H+ [periplasm] + Isocaproate [periplasm] <-> H+ [cytosol] + Isocaproate [cytosol]

574. Isosorbide 5-Mononitrate 2-Beta-D-Glucuronide diffusion extracellular to periplasm (ISOSORBIDE_5MN_GLCtex)
   Isosorbide 5-Mononitrate 2-Beta-D-Glucuronide [extracellular space] <-> Isosorbide 5-Mononitrate 2-Beta-D-Glucuronide [periplasm]

575. Glucuronate transport in via proton symport Isosorbide 5-Mononitrate 2-Beta-D-Glucuronide, periplasmatic (ISOSORBIDE_5MN_GLCt2pp)
   H+ [periplasm] + Isosorbide 5-Mononitrate 2-Beta-D-Glucuronide [periplasm] -> H+ [cytosol] + Isosorbide 5-Mononitrate 2-Beta-D-Glucuronide [cytosol]

576. beta-glucuronidase reaction product export Isosorbide 5-Mononitrate, periplasmatic (ISOSORBIDE_5MNtepp)
   Isosorbide 5-Mononitrate [cytosol] -> Isosorbide 5-Mononitrate [periplasm]

577. Isosorbide 5-Mononitrate  diffusion extracellular to periplasm (ISOSORBIDE_5MNtex)
   Isosorbide 5-Mononitrate [extracellular space] <-> Isosorbide 5-Mononitrate [periplasm]

578. Isovalerate, 3-Methylbutanoate diffusion extracellular to periplasm (ISOVALtex)
   Isovalerate, 3-Methylbutanoate [extracellular space] <-> Isovalerate, 3-Methylbutanoate [periplasm]

579. Isovalerate transport via proton symport, periplasmatic (ISOVALt2rpp)
   H+ [periplasm] + Isovalerate, 3-Methylbutanoate [periplasm] <-> H+ [cytosol] + Isovalerate, 3-Methylbutanoate [cytosol]

580. 3-Deoxy-D-manno-2-octulosonate diffusion extracellular to periplasm (KDOtex)
   3-Deoxy-D-manno-2-octulosonate [extracellular space] <-> 3-Deoxy-D-manno-2-octulosonate [periplasm]

581. Kestopentaose (4 fru, 1 glc inulin-type fructo-oligosaccharide) diffusion extracellular to periplasm (KESTOPTtex)
   Kestopentaose (4 fru, 1 glc inulin-type fructo-oligosaccharide) [extracellular space] <-> Kestopentaose (4 fru, 1 glc inulin-type fructo-oligosaccharide) [periplasm]

582. Kestotetraose (3 fru, 1 glc inulin-type fructo-oligosaccharide) diffusion extracellular to periplasm (KESTOTTRtex)
   Kestotetraose (3 fru, 1 glc inulin-type fructo-oligosaccharide) [extracellular space] <-> Kestotetraose (3 fru, 1 glc inulin-type fructo-oligosaccharide) [periplasm]

583. Kestose (2 fru, 1 glc inulin-type fructo-oligosaccharide) diffusion extracellular to periplasm (KESTOtex)
   Kestose (2 fru, 1 glc inulin-type fructo-oligosaccharide) [extracellular space] <-> Kestose (2 fru, 1 glc inulin-type fructo-oligosaccharide) [periplasm]

584. Ketoprofen Glucuronide diffusion extracellular to periplasm (KPROFEN_GLCtex)
   Ketoprofen Glucuronide [extracellular space] <-> Ketoprofen Glucuronide [periplasm]

585. Glucuronate transport in via proton symport Ketoprofen Glucuronide, periplasmatic (KPROFEN_GLCt2pp)
   H+ [periplasm] + Ketoprofen Glucuronide [periplasm] -> H+ [cytosol] + Ketoprofen Glucuronide [cytosol]

586. beta-glucuronidase reaction product export Ketoprofen (2-(3-Benzoylphenyl)Propionic Acid), periplasmatic (KPROFENtepp)
   Ketoprofen (2-(3-Benzoylphenyl)Propionic Acid) [cytosol] -> Ketoprofen (2-(3-Benzoylphenyl)Propionic Acid) [periplasm]